Cardiolipin Biosynthesis CL(16:0/18:1(9Z)/22:5(4Z,7Z,10Z,13Z,16Z)/20:2(11Z,14Z)) (SMP0637186)

Organism: Rattus norvegicus
Category: Metabolite Pathway / Metabolic
Propagated by homology from SMP0206312

Summary
Cardiolipin (CL) is an important component of the inner mitochondrial membrane where it constitutes about 20% of the total lipid composition. It is essential for the optimal function of numerous enzymes that are involved in mitochondrial energy metabolism (Wikipedia). Cardiolipin biosynthesis occurs mainly in the mitochondria, but there also exists an alternative synthesis route for CDP-diacylglycerol that takes place in the endoplasmic reticulum. This second route may supplement this pathway. All membrane-localized enzymes are coloured dark green in the image. First, dihydroxyacetone phosphate (or glycerone phosphate) from glycolysis is used by the cytosolic enzyme glycerol-3-phosphate dehydrogenase [NAD(+)] to synthesize sn-glycerol 3-phosphate. Second, the mitochondrial outer membrane enzyme glycerol-3-phosphate acyltransferase esterifies an acyl-group to the sn-1 position of sn-glycerol 3-phosphate to form 1-acyl-sn-glycerol 3-phosphate (lysophosphatidic acid or LPA). Third, the enzyme 1-acyl-sn-glycerol-3-phosphate acyltransferase converts LPA into phosphatidic acid (PA or 1,2-diacyl-sn-glycerol 3-phosphate) by esterifying an acyl-group to the sn-2 position of the glycerol backbone. PA is then transferred to the inner mitochondrial membrane to continue cardiolipin synthesis. Fourth, magnesium-dependent phosphatidate cytidylyltransferase catalyzes the conversion of PA into CDP-diacylglycerol. Fifth, CDP-diacylglycerol--glycerol-3-phosphate 3-phosphatidyltransferase synthesizes phosphatidylglycerophosphate (PGP). Sixth, phosphatidylglycerophosphatase and protein-tyrosine phosphatase dephosphorylates PGP to form phosphatidylglycerol (PG). Last, cardiolipin synthase catalyzes the synthesis of cardiolipin by transferring a phosphatidyl group from a second CDP-diacylglycerol to PG. It requires a divalent metal cation cofactor.

References
PMID 15057822, PMID 22673903, PMID 15489334, PMID 15632090